A KEGG organism pathway
Organism: Yersinia pestis El Dorado (Prokaryotes > Bacteria > Enterobacteria > Yersinia) (part 1 of 2)
Derived from the reference map by orthology, which does not show that the pathway is active here.

[Reaction sequence 1]
Step 1: beta-D-Glucose 6-phosphate <=> D-Glucono-1,5-lactone 6-phosphate. beta-D-Glucose 6-phosphate + NADP+ <=> D-Glucono-1,5-lactone 6-phosphate + NADPH + H+ (R02736, EC 1.1.1.363, 1.1.1.49). Catalysed by glucose-6-phosphate 1-dehydrogenase: zwf (CH46_3045). Alternatively: beta-D-Glucose 6-phosphate + NAD+ <=> D-Glucono-1,5-lactone 6-phosphate + NADH + H+ (R10907, EC 1.1.1.363). Catalysed by glucose-6-phosphate 1-dehydrogenase: zwf.
Step 2: D-Glucono-1,5-lactone 6-phosphate <=> 6-Phospho-D-gluconate. D-Glucono-1,5-lactone 6-phosphate + H2O <=> 6-Phospho-D-gluconate (R02035, EC 3.1.1.31). Catalysed by 6-phosphogluconolactonase: CH46_3984.
Step 3: 6-Phospho-D-gluconate <=> D-Ribulose 5-phosphate. 6-Phospho-D-gluconate + NADP+ <=> D-Ribulose 5-phosphate + CO2 + NADPH + H+ (R01528, EC 1.1.1.44). Catalysed by 6-phosphogluconate dehydrogenase: gnd (CH46_3585). Alternatively: 6-Phospho-D-gluconate + NAD+ <=> D-Ribulose 5-phosphate + CO2 + NADH + H+ (R10221, EC 1.1.1.343). Catalysed by 6-phosphogluconate dehydrogenase: gnd.
Step 4: D-Ribulose 5-phosphate <=> D-Xylulose 5-phosphate (R01529, EC 5.1.3.1). Catalysed by ribulose-phosphate 3-epimerase: rpe (CH46_761).
Step 5: From the product of step 3: D-Ribulose 5-phosphate <=> D-Ribose 5-phosphate. D-Ribose 5-phosphate <=> D-Ribulose 5-phosphate (R01056, EC 5.3.1.6). Catalysed by ribose 5-phosphate isomerase A: rpiA (CH46_3), rpiA (CH46_3837); ribose 5-phosphate isomerase B: rpiB (CH46_1742).
Step 6: D-Ribose 5-phosphate + D-Xylulose 5-phosphate <=> Sedoheptulose 7-phosphate + D-Glyceraldehyde 3-phosphate. Sedoheptulose 7-phosphate + D-Glyceraldehyde 3-phosphate <=> D-Ribose 5-phosphate + D-Xylulose 5-phosphate (R01641, EC 2.2.1.1). Catalysed by transketolase: CH46_1781, CH46_1782, tkt (CH46_4221).
Step 7: Sedoheptulose 7-phosphate + D-Glyceraldehyde 3-phosphate <=> D-Erythrose 4-phosphate + D-Fructose 6-phosphate (R08575, EC 2.2.1.2). Catalysed by transaldolase: tal (CH46_449).
Step 8: D-Erythrose 4-phosphate + D-Xylulose 5-phosphate <=> D-Fructose 6-phosphate + D-Glyceraldehyde 3-phosphate. D-Fructose 6-phosphate + D-Glyceraldehyde 3-phosphate <=> D-Erythrose 4-phosphate + D-Xylulose 5-phosphate (R01067, EC 2.2.1.1). Catalysed by transketolase: CH46_1781, CH46_1782, tkt.
Step 9: D-Fructose 6-phosphate <=> alpha-D-Glucose 6-phosphate. alpha-D-Glucose 6-phosphate <=> D-Fructose 6-phosphate (R13199, EC 5.3.1.9). Catalysed by glucose-6-phosphate isomerase: pgi (CH46_1369).
Step 10: alpha-D-Glucose 6-phosphate <=> beta-D-Glucose 6-phosphate (R02739, EC 5.1.3.15, 5.3.1.9). Catalysed by glucose-6-phosphate 1-epimerase: CH46_2957; glucose-6-phosphate isomerase: pgi.

[Reaction sequence 2]
Step 1: 3,4-Dihydroxyphenylacetate <=> 2-Hydroxy-5-carboxymethylmuconate semialdehyde. 3,4-Dihydroxyphenylacetate + Oxygen <=> 2-Hydroxy-5-carboxymethylmuconate semialdehyde (R03303, EC 1.13.11.15). Catalysed by 3,4-dihydroxyphenylacetate 2,3-dioxygenase: hpaD (CH46_3359).
Step 2: 2-Hydroxy-5-carboxymethylmuconate semialdehyde <=> 5-Carboxymethyl-2-hydroxymuconate. 2-Hydroxy-5-carboxymethylmuconate semialdehyde + NAD+ + H2O <=> 5-Carboxymethyl-2-hydroxymuconate + NADH + H+ (R04418, EC 1.2.1.60). Catalysed by 5-carboxymethyl-2-hydroxymuconic-semialdehyde dehydrogenase: hpaE (CH46_3360).
Step 3: 5-Carboxymethyl-2-hydroxymuconate <=> 5-Carboxy-2-oxohept-3-enedioate (R04379, EC 5.3.3.10). Catalysed by 5-carboxymethyl-2-hydroxymuconate isomerase: hpcD (CH46_3358).
Step 4: 5-Carboxy-2-oxohept-3-enedioate <=> 2-Hydroxyhepta-2,4-dienedioate. 5-Carboxy-2-oxohept-3-enedioate <=> 2-Hydroxyhepta-2,4-dienedioate + CO2 (R04380, EC 4.1.1.68). Catalysed by 5-oxopent-3-ene-1,2,5-tricarboxylate decarboxylase / 2-hydroxyhepta-2,4-diene-1,7-dioate isomerase: hpaG (CH46_3361), hpaG (CH46_3362).
Step 5: 2-Hydroxyhepta-2,4-dienedioate <=> 2-Oxohept-3-enedioate. 2-Oxohept-3-enedioate <=> 2-Hydroxyhepta-2,4-dienedioate (R04134, EC 5.3.3.-). Catalysed by 5-oxopent-3-ene-1,2,5-tricarboxylate decarboxylase / 2-hydroxyhepta-2,4-diene-1,7-dioate isomerase: hpaG.

[Reaction sequence 3]
Step 1: D-Galacturonate <=> D-Tagaturonate (R01983, EC 5.3.1.12). Catalysed by glucuronate isomerase: CH46_338.
Step 2: D-Tagaturonate <=> D-Altronate. D-Altronate + NAD+ <=> D-Tagaturonate + NADH + H+ (R02555, EC 1.1.1.58). Catalysed by tagaturonate reductase: CH46_337.
Step 3: D-Altronate <=> 2-Dehydro-3-deoxy-D-gluconate. D-Altronate <=> 2-Dehydro-3-deoxy-D-gluconate + H2O (R01540, EC 4.2.1.7). Catalysed by altronate hydrolase: CH46_336.
Step 4: 2-Dehydro-3-deoxy-D-gluconate <=> 2-Dehydro-3-deoxy-6-phospho-D-gluconate. ATP + 2-Dehydro-3-deoxy-D-gluconate <=> ADP + 2-Dehydro-3-deoxy-6-phospho-D-gluconate (R01541, EC 2.7.1.45). Catalysed by 2-dehydro-3-deoxygluconokinase: CH46_1067.
Step 5: 2-Dehydro-3-deoxy-6-phospho-D-gluconate <=> Pyruvate + D-Glyceraldehyde 3-phosphate. 2-Dehydro-3-deoxy-6-phospho-D-gluconate <=> D-Glyceraldehyde 3-phosphate + Pyruvate (R05605, EC 4.1.2.14). Catalysed by 2-dehydro-3-deoxyphosphogluconate aldolase / (4S)-4-hydroxy-2-oxoglutarate aldolase: eda (CH46_3043).

[Reaction sequence 4]
Step 1: Sulfate <=> Adenylyl sulfate. ATP + Sulfate <=> Diphosphate + Adenylyl sulfate (R00529, EC 2.7.7.4). Catalysed by sulfate adenylyltransferase subunit 1: cysN (CH46_1730); sulfate adenylyltransferase subunit 2: cysD (CH46_1729).
Step 2: Adenylyl sulfate <=> 3'-Phosphoadenylyl sulfate. ATP + Adenylyl sulfate <=> ADP + 3'-Phosphoadenylyl sulfate (R00509, EC 2.7.1.25). Catalysed by adenylylsulfate kinase: cysC (CH46_1731).
Step 3: 3'-Phosphoadenylyl sulfate <=> Sulfite. Thioredoxin + 3'-Phosphoadenylyl sulfate <=> Thioredoxin disulfide + Sulfite + Adenosine 3',5'-bisphosphate (R02021, EC 1.8.4.8). Catalysed by phosphoadenosine phosphosulfate reductase: CH46_1719.
Step 4: Sulfite <=> Hydrogen sulfide. Hydrogen sulfide + 3 NADP+ + 3 H2O <=> Sulfite + 3 NADPH + 3 H+ (R00858, EC 1.8.1.2). Catalysed by sulfite reductase (NADPH) flavoprotein alpha-component: CH46_1717; sulfite reductase (NADPH) hemoprotein beta-component: cysI (CH46_1718).

[Reaction sequence 5]
Step 1: Nitrate => Nitrite. Nitrite + Acceptor + H2O <=> Nitrate + Reduced acceptor (R00798, EC 1.7.99.-). Catalysed by nitrate reductase (cytochrome): napA (CH46_2062); nitrate reductase (cytochrome), electron transfer subunit: CH46_2063. Alternatively: 2 Ferrocytochrome + Nitrate <=> 2 Ferricytochrome + Nitrite + H2O (R03071, EC 1.9.6.1). Catalysed by nitrate reductase (cytochrome): napA.
Step 2: Nitrite <=> Ammonia. Ammonia + 3 NAD+ + 2 H2O <=> Nitrite + 3 NADH + 3 H+ (R00787, EC 1.7.1.15). Catalysed by nitrite reductase (NADH) large subunit: nirB (CH46_755); nitrite reductase (NADH) small subunit: nirD (CH46_756).

[Reaction sequence 6]
Step 1: Acetyl-CoA <=> Acetyl phosphate. Acetyl-CoA + Orthophosphate <=> CoA + Acetyl phosphate (R00230, EC 2.3.1.8). Catalysed by phosphate acetyltransferase: pta (CH46_2550).
Step 2: Acetyl phosphate <=> Acetate. ATP + Acetate <=> ADP + Acetyl phosphate (R00315, EC 2.7.2.1). Catalysed by acetate kinase: ackA (CH46_2551).

[Reaction sequence 7]
Step 1: Phosphoenolpyruvate + CO2 <=> Oxaloacetate. Orthophosphate + Oxaloacetate <=> H2O + Phosphoenolpyruvate + CO2 (R00345, EC 4.1.1.31). Catalysed by phosphoenolpyruvate carboxylase: CH46_1129.
Step 2: Oxaloacetate <=> (S)-Malate. (S)-Malate + NAD+ <=> Oxaloacetate + NADH + H+ (R00342, EC 1.1.1.37). Catalysed by malate dehydrogenase: mdh (CH46_1572).

[Reaction sequence 8 (genes listed for only part of it)]
Step 1: CO2 + D-Ribulose 1,5-bisphosphate <=> 3-Phospho-D-glycerate. Reaction R00024. No gene is listed for this step.
Step 2: 3-Phospho-D-glycerate <=> 3-Phospho-D-glyceroyl phosphate. ATP + 3-Phospho-D-glycerate <=> ADP + 3-Phospho-D-glyceroyl phosphate (R01512, EC 2.7.2.3). Catalysed by phosphoglycerate kinase: CH46_4226.
Step 3: 3-Phospho-D-glyceroyl phosphate <=> D-Glyceraldehyde 3-phosphate. D-Glyceraldehyde 3-phosphate + Orthophosphate + NAD+ <=> 3-Phospho-D-glyceroyl phosphate + NADH + H+ (R01061, EC 1.2.1.12). Catalysed by glyceraldehyde 3-phosphate dehydrogenase (phosphorylating): gap (CH46_2956).
Step 4: D-Glyceraldehyde 3-phosphate <=> Glycerone phosphate (R01015, EC 5.3.1.1). Catalysed by triosephosphate isomerase (TIM): tpiA (CH46_829).
Step 5: D-Glyceraldehyde 3-phosphate + Glycerone phosphate <=> D-Fructose 1,6-bisphosphate. D-Fructose 1,6-bisphosphate <=> Glycerone phosphate + D-Glyceraldehyde 3-phosphate (R01068, EC 4.1.2.13). Catalysed by fructose-bisphosphate aldolase, class II: CH46_1096, fbaA (CH46_4227).
Step 6: D-Fructose 1,6-bisphosphate <=> D-Fructose 6-phosphate. D-Fructose 1,6-bisphosphate + H2O <=> D-Fructose 6-phosphate + Orthophosphate (R00762, EC 3.1.3.11). Catalysed by fructose-1,6-bisphosphatase II: glpX (CH46_825); fructose-1,6-bisphosphatase I: CH46_1568.
Step 7: D-Fructose 6-phosphate + D-Glyceraldehyde 3-phosphate <=> D-Erythrose 4-phosphate + D-Xylulose 5-phosphate. Reaction R01067 (CH46_1781, CH46_1782, tkt), as in step 8 of reaction sequence 1.
Step 8: D-Erythrose 4-phosphate + Glycerone phosphate <=> Sedoheptulose 1,7-bisphosphate. Sedoheptulose 1,7-bisphosphate <=> Glycerone phosphate + D-Erythrose 4-phosphate (R01829, EC 4.1.2.13). Catalysed by fructose-bisphosphate aldolase, class II: CH46_1096, fbaA.
Step 9: From the product of step 7: D-Erythrose 4-phosphate + D-Fructose 6-phosphate <=> Sedoheptulose 7-phosphate + D-Glyceraldehyde 3-phosphate. Reaction R08575 (tal), as in step 7 of reaction sequence 1.
Step 10: From the product of step 8: Sedoheptulose 1,7-bisphosphate <=> Sedoheptulose 7-phosphate. Reaction R01845. No gene is listed for this step.
Step 11: Sedoheptulose 7-phosphate + D-Glyceraldehyde 3-phosphate <=> D-Ribose 5-phosphate + D-Xylulose 5-phosphate. Reaction R01641 (CH46_1781, CH46_1782, tkt), as in step 6 of reaction sequence 1.
Step 12: D-Ribose 5-phosphate <=> D-Ribulose 5-phosphate. Reaction R01056 (rpiA, rpiB), as in step 5 of reaction sequence 1.
Step 13: From the product of step 11: D-Xylulose 5-phosphate <=> D-Ribulose 5-phosphate. Reaction R01529 (rpe), as in step 4 of reaction sequence 1.
Step 14: D-Ribulose 5-phosphate <=> D-Ribulose 1,5-bisphosphate. ATP + D-Ribulose 5-phosphate <=> ADP + D-Ribulose 1,5-bisphosphate (R01523, EC 2.7.1.19). Catalysed by phosphoribulokinase: CH46_738.

[Reaction sequence 9 (genes listed for only part of it)]
Step 1: Acetyl-CoA <=> Pyruvate. 2 Reduced ferredoxin + Acetyl-CoA + CO2 + 2 H+ <=> 2 Oxidized ferredoxin + Pyruvate + CoA (R01196, EC 1.2.7.1). Catalysed by pyruvate-ferredoxin/flavodoxin oxidoreductase: nifJ (CH46_2773). Alternatively: Pyruvate + CoA + Oxidized flavodoxin <=> Acetyl-CoA + CO2 + Reduced flavodoxin (R10866, EC 1.2.8.1). Catalysed by pyruvate-ferredoxin/flavodoxin oxidoreductase: nifJ.
Step 2: Pyruvate <=> Phosphoenolpyruvate. ATP + Pyruvate + H2O <=> AMP + Phosphoenolpyruvate + Orthophosphate (R00199, EC 2.7.9.2). Catalysed by pyruvate, water dikinase: ppsA (CH46_2696).
Step 3: Phosphoenolpyruvate <=> Oxaloacetate. Reaction R00345 (CH46_1129), as in step 1 of reaction sequence 7.
Step 4: Oxaloacetate <=> (S)-Malate. Reaction R00342 (mdh), as in step 2 of reaction sequence 7.
Step 5: (S)-Malate <=> Fumarate. (S)-Malate <=> Fumarate + H2O (R01082, EC 4.2.1.2). Catalysed by fumarate hydratase, class I: fumA (CH46_1760); fumarate hydratase, class II: fumC (CH46_2850).
Step 6: Fumarate <=> Succinate. Quinone + Succinate <=> Hydroquinone + Fumarate (R02164, EC 1.3.5.1). Catalysed by succinate dehydrogenase flavoprotein subunit: sdhA (CH46_4026); succinate dehydrogenase iron-sulfur subunit: sdhB (CH46_4025); succinate dehydrogenase cytochrome b subunit: sdhC (CH46_4028); succinate dehydrogenase membrane anchor subunit: sdhD (CH46_4027); succinate dehydrogenase flavoprotein subunit: frdA (CH46_555); succinate dehydrogenase iron-sulfur subunit: frdB (CH46_556); succinate dehydrogenase subunit C: frdC (CH46_557); succinate dehydrogenase subunit D: frdD (CH46_558).
Step 7: Succinate <=> Succinyl-CoA. ATP + Succinate + CoA <=> ADP + Orthophosphate + Succinyl-CoA (R00405, EC 6.2.1.5). Catalysed by succinyl-CoA synthetase alpha subunit: sucD (CH46_4021); succinyl-CoA synthetase beta subunit: sucC (CH46_4022).
Step 8: Succinyl-CoA <=> 2-Oxoglutarate. Reaction R01197. No gene is listed for this step.
Step 9: 2-Oxoglutarate <=> Isocitrate. Isocitrate + NADP+ <=> 2-Oxoglutarate + CO2 + NADPH + H+ (R00267, EC 1.1.1.42). Catalysed by isocitrate dehydrogenase: icd (CH46_3484).
Step 10: Isocitrate <=> cis-Aconitate. Isocitrate <=> cis-Aconitate + H2O (R01900, EC 4.2.1.3). Catalysed by aconitate hydratase 2 / 2-methylisocitrate dehydratase: acnB (CH46_1675); aconitate hydratase A / 2-methylisocitrate dehydratase: acnA (CH46_2892).
Step 11: cis-Aconitate <=> Citrate. Citrate <=> cis-Aconitate + H2O (R01325, EC 4.2.1.3). Catalysed by aconitate hydratase 2 / 2-methylisocitrate dehydratase: acnB; aconitate hydratase A / 2-methylisocitrate dehydratase: acnA.
Step 12: Citrate <=> (3S)-Citryl-CoA. Reaction R01322. No gene is listed for this step.
Step 13: (3S)-Citryl-CoA <=> Oxaloacetate + Acetyl-CoA. Reaction R00354. No gene is listed for this step.

[Reaction sequence 10 (genes listed for only part of it)]
Step 1: Ascorbate <=> L-Ascorbate 6-phosphate. Protein N(pi)-phospho-L-histidine + Ascorbate <=> Protein histidine + L-Ascorbate 6-phosphate (R07671, EC 2.7.1.194). Catalysed by ascorbate PTS system EIIA or EIIAB component: ptsN1 (CH46_2548); ascorbate PTS system EIIB component: CH46_2547; ascorbate PTS system EIIC component: CH46_2319.
Step 2: L-Ascorbate 6-phosphate <=> 3-Dehydro-L-gulonate 6-phosphate. Reaction R07677. No gene is listed for this step.
Step 3: 3-Dehydro-L-gulonate 6-phosphate <=> L-Xylulose 5-phosphate. Reaction R07125. No gene is listed for this step.
Step 4: L-Xylulose 5-phosphate <=> L-Ribulose 5-phosphate. L-Ribulose 5-phosphate <=> L-Xylulose 5-phosphate (R03244, EC 5.1.3.22). Catalysed by L-ribulose-5-phosphate 3-epimerase: CH46_1762.
Step 5: L-Ribulose 5-phosphate <=> D-Xylulose 5-phosphate (R05850, EC 5.1.3.4). Catalysed by L-ribulose-5-phosphate 4-epimerase: araD (CH46_1769), araD (CH46_2883).

[Further reactions]
  Acetyl-CoA <=> Malonyl-CoA. ATP + Acetyl-CoA + HCO3- <=> ADP + Orthophosphate + Malonyl-CoA (R00742, EC 6.4.1.2). Catalysed by acetyl-CoA carboxylase, biotin carboxylase subunit: accC (CH46_1453); acetyl-CoA carboxylase carboxyl transferase subunit alpha: accA (CH46_4084); acetyl-CoA carboxylase carboxyl transferase subunit beta: accD (CH46_2333); acetyl-CoA carboxylase biotin carboxyl carrier protein: accB (CH46_1454).
  3-Hydroxypropionyl-CoA <=> Propenoyl-CoA. 3-Hydroxypropionyl-CoA <=> Propenoyl-CoA + H2O (R03045, EC 4.2.1.17). Catalysed by 3-hydroxyacyl-CoA dehydrogenase / enoyl-CoA hydratase / 3-hydroxybutyryl-CoA epimerase: fadJ (CH46_2354); 3-hydroxyacyl-CoA dehydrogenase / enoyl-CoA hydratase / 3-hydroxybutyryl-CoA epimerase / enoyl-CoA isomerase: fadB (CH46_1300).
  Propenoyl-CoA <=> Propanoyl-CoA. Propanoyl-CoA + NADP+ <=> Propenoyl-CoA + NADPH + H+ (R00919, EC 1.3.1.-). Catalysed by acrylyl-CoA reductase (NADPH): CH46_1458.
  Crotonoyl-CoA <=> (S)-3-Hydroxybutanoyl-CoA. (S)-3-Hydroxybutanoyl-CoA <=> Crotonoyl-CoA + H2O (R03026, EC 4.2.1.17). Catalysed by 3-hydroxyacyl-CoA dehydrogenase / enoyl-CoA hydratase / 3-hydroxybutyryl-CoA epimerase: fadJ; 3-hydroxyacyl-CoA dehydrogenase / enoyl-CoA hydratase / 3-hydroxybutyryl-CoA epimerase / enoyl-CoA isomerase: fadB.
  (S)-3-Hydroxybutanoyl-CoA <=> Acetoacetyl-CoA. (S)-3-Hydroxybutanoyl-CoA + NAD+ <=> Acetoacetyl-CoA + NADH + H+ (R01975, EC 1.1.1.35). Catalysed by 3-hydroxyacyl-CoA dehydrogenase / enoyl-CoA hydratase / 3-hydroxybutyryl-CoA epimerase: fadJ; 3-hydroxyacyl-CoA dehydrogenase / enoyl-CoA hydratase / 3-hydroxybutyryl-CoA epimerase / enoyl-CoA isomerase: fadB.
  Acetoacetyl-CoA <=> Acetyl-CoA. 2 Acetyl-CoA <=> CoA + Acetoacetyl-CoA (R00238, EC 2.3.1.16). Catalysed by acetyl-CoA acyltransferase: fadA (CH46_1299), fadI (CH46_2355).
  2-Hydroxymuconate <=> gamma-Oxalocrotonate (R03966, EC 5.3.2.6). Catalysed by 4-oxalocrotonate tautomerase: dmpI (CH46_1068).
  Acetaldehyde <=> Acetyl-CoA. Acetaldehyde + CoA + NAD+ <=> Acetyl-CoA + NADH + H+ (R00228, EC 1.2.1.10). Catalysed by acetaldehyde dehydrogenase / alcohol dehydrogenase: adhE (CH46_2932).
  2-Hydroxy-5-methyl-cis,cis-muconate <=> 2-Oxo-5-methyl-cis-muconate (R05389, EC 5.3.2.6). Catalysed by 4-oxalocrotonate tautomerase: dmpI.
  Oxaloacetate + Acetyl-CoA <=> Citrate. Citrate + CoA <=> Acetyl-CoA + H2O + Oxaloacetate (R00351, EC 2.3.3.1). Catalysed by citrate synthase: gltA (CH46_4029).
  Isocitrate <=> Oxalosuccinate. Isocitrate + NADP+ <=> Oxalosuccinate + NADPH + H+ (R01899, EC 1.1.1.42). Catalysed by isocitrate dehydrogenase: icd.
  Oxalosuccinate <=> 2-Oxoglutarate. Oxalosuccinate <=> 2-Oxoglutarate + CO2 (R00268, EC 1.1.1.42). Catalysed by isocitrate dehydrogenase: icd.
  2-Oxoglutarate <=> L-Glutamate. L-Glutamate + NADP+ + H2O <=> 2-Oxoglutarate + Ammonia + NADPH + H+ (R00248, EC 1.4.1.13, 1.4.1.4). Catalysed by glutamate dehydrogenase (NADP+): gdhA (CH46_1085); glutamate synthase (NADPH) large chain: CH46_1533; glutamate synthase (NADPH) small chain: CH46_1532.
  5-Oxopentanoate <=> Glutarate. 5-Oxopentanoate + NAD+ + H2O <=> Glutarate + NADH + H+ (R02401, EC 1.2.1.20). Catalysed by succinate-semialdehyde dehydrogenase / glutarate-semialdehyde dehydrogenase: CH46_1482, gabD (CH46_3839).
  L-Lysine <=> D-Lysine (R00460, EC 5.1.1.10). Catalysed by amino-acid racemase: CH46_2343; amino-acid racemase: alr (CH46_3439).
  2-Oxoadipate <=> (R)-2-Hydroxyglutarate. 2-Oxoadipate + Oxygen <=> (R)-2-Hydroxyglutarate + CO2 (R13011, EC 1.13.11.93). Catalysed by 2-oxoadipate dioxygenase/decarboxylase: CH46_3730.
  (R)-2-Hydroxyglutarate <=> 2-Oxoglutarate (R13036, EC 1.1.-.-). Catalysed by (R)-2-hydroxyglutarate dehydrogenase: CH46_2698.
  Glycine <=> L-Serine. 5,10-Methylenetetrahydrofolate + Glycine + H2O <=> Tetrahydrofolate + L-Serine (R00945, EC 2.1.2.1). Catalysed by glycine hydroxymethyltransferase: CH46_2196.
  Hydroxypyruvate <=> D-Glycerate. D-Glycerate + NAD+ <=> Hydroxypyruvate + NADH + H+ (R01388, EC 1.1.1.81). Catalysed by glyoxylate/hydroxypyruvate/2-ketogluconate reductase: CH46_972.
  D-Glycerate <=> 2-Phospho-D-glycerate. D-Glycerate + ATP <=> 2-Phospho-D-glycerate + ADP (R08572, EC 2.7.1.165). Catalysed by glycerate 2-kinase: CH46_1077.
  2-Phospho-D-glycerate <=> Phosphoenolpyruvate. 2-Phospho-D-glycerate <=> Phosphoenolpyruvate + H2O (R00658, EC 4.2.1.11). Catalysed by enolase 1/2/3: eno (CH46_1713).
  5-Carboxy-2-pentenoyl-CoA <=> (3S)-3-Hydroxyadipyl-CoA. 5-Carboxy-2-pentenoyl-CoA + H2O <=> (3S)-3-Hydroxyadipyl-CoA (R06942, EC 4.2.1.17). Catalysed by 3-hydroxyacyl-CoA dehydrogenase / enoyl-CoA hydratase / 3-hydroxybutyryl-CoA epimerase: fadJ; 3-hydroxyacyl-CoA dehydrogenase / enoyl-CoA hydratase / 3-hydroxybutyryl-CoA epimerase / enoyl-CoA isomerase: fadB.
  (3S)-3-Hydroxyadipyl-CoA <=> 3-Oxoadipyl-CoA. (3S)-3-Hydroxyadipyl-CoA + NAD+ <=> 3-Oxoadipyl-CoA + NADH + H+ (R06941, EC 1.1.1.35). Catalysed by 3-hydroxyacyl-CoA dehydrogenase / enoyl-CoA hydratase / 3-hydroxybutyryl-CoA epimerase: fadJ; 3-hydroxyacyl-CoA dehydrogenase / enoyl-CoA hydratase / 3-hydroxybutyryl-CoA epimerase / enoyl-CoA isomerase: fadB.
  3-Oxoadipyl-CoA <=> Succinyl-CoA. Succinyl-CoA + Acetyl-CoA <=> CoA + 3-Oxoadipyl-CoA (R00829, EC 2.3.1.16). Catalysed by acetyl-CoA acyltransferase: fadA, fadI.
  Acetate <=> Acetyl-CoA. ATP + Acetate + CoA <=> AMP + Diphosphate + Acetyl-CoA (R00235, EC 6.2.1.1). Catalysed by acetyl-CoA synthetase: acs (CH46_661).
  CO2 <=> Formate. CO2 + Hydrogen <=> Formate (R12754, EC 1.17.98.5). Catalysed by formate dehydrogenase (hydrogenase) / hydrogen-dependent carbon dioxide reductase: CH46_571.
  10-Formyltetrahydrofolate <=> 5,10-Methenyltetrahydrofolate. 5,10-Methenyltetrahydrofolate + H2O <=> 10-Formyltetrahydrofolate + H+ (R01655, EC 3.5.4.9). Catalysed by methylenetetrahydrofolate dehydrogenase (NADP+) / methenyltetrahydrofolate cyclohydrolase: folD (CH46_2278).
  5,10-Methenyltetrahydrofolate <=> 5,10-Methylenetetrahydrofolate. 5,10-Methylenetetrahydrofolate + NADP+ <=> 5,10-Methenyltetrahydrofolate + NADPH (R01220, EC 1.5.1.5). Catalysed by methylenetetrahydrofolate dehydrogenase (NADP+) / methenyltetrahydrofolate cyclohydrolase: folD.
  5,10-Methylenetetrahydrofolate <=> 5-Methyltetrahydrofolate. 5-Methyltetrahydrofolate + NAD+ <=> 5,10-Methylenetetrahydrofolate + NADH + H+ (R07168, EC 1.5.1.54). Catalysed by methylenetetrahydrofolate reductase (NADH): CH46_624, metF (CH46_799).
  L-Lysine <=> Cadaverine. L-Lysine <=> Cadaverine + CO2 (R00462, EC 4.1.1.18). Catalysed by lysine decarboxylase: CH46_3597.
  (2R)-3-Sulfolactate <=> 3-Sulfopyruvate. (2R)-3-Sulfolactate + NAD+ <=> 3-Sulfopyruvate + NADH + H+ (R07136, EC 1.1.1.37). Catalysed by malate dehydrogenase: mdh.
  L-Aspartate <=> 4-Phospho-L-aspartate. ATP + L-Aspartate <=> ADP + 4-Phospho-L-aspartate (R00480, EC 2.7.2.4). Catalysed by aspartate kinase: CH46_1368; bifunctional aspartokinase / homoserine dehydrogenase 1: CH46_454; bifunctional aspartokinase / homoserine dehydrogenase 2: CH46_800.
  4-Phospho-L-aspartate <=> L-Aspartate 4-semialdehyde. L-Aspartate 4-semialdehyde + Orthophosphate + NADP+ <=> 4-Phospho-L-aspartate + NADPH + H+ (R02291, EC 1.2.1.11). Catalysed by aspartate-semialdehyde dehydrogenase: asd (CH46_1108).
  3-Oxopropanoate <=> Acetyl-CoA. 3-Oxopropanoate + CoA + NAD+ <=> Acetyl-CoA + CO2 + NADH + H+ (R00705, EC 1.2.1.18, 1.2.1.27). Catalysed by malonate-semialdehyde dehydrogenase (acetylating) / methylmalonate-semialdehyde dehydrogenase: mmsA (CH46_2539).
  3-Oxopropanoate <=> Acetyl-CoA. 3-Oxopropanoate + CoA + NADP+ <=> Acetyl-CoA + CO2 + NADPH + H+ (R00706, EC 1.2.1.18). Catalysed by malonate-semialdehyde dehydrogenase (acetylating) / methylmalonate-semialdehyde dehydrogenase: mmsA.
  D-Fructose 6-phosphate <=> D-Fructose 1,6-bisphosphate. ATP + D-Fructose 6-phosphate <=> ADP + D-Fructose 1,6-bisphosphate (R00756, EC 2.7.1.11). Catalysed by 6-phosphofructokinase 1: pfkA (CH46_837).
  6-Phospho-D-gluconate <=> 2-Dehydro-3-deoxy-6-phospho-D-gluconate. 6-Phospho-D-gluconate <=> 2-Dehydro-3-deoxy-6-phospho-D-gluconate + H2O (R02036, EC 4.2.1.12). Catalysed by phosphogluconate dehydratase: edd (CH46_2581).
  Oxaloacetate <=> Phosphoenolpyruvate. ATP + Oxaloacetate <=> ADP + Phosphoenolpyruvate + CO2 (R00341, EC 4.1.1.49). Catalysed by phosphoenolpyruvate carboxykinase (ATP): pckA (CH46_778).
  (S)-Malate <=> Pyruvate + CO2. (S)-Malate + NADP+ <=> Pyruvate + CO2 + NADPH + H+ (R00216, EC 1.1.1.40). Catalysed by malate dehydrogenase (oxaloacetate-decarboxylating)(NADP+): CH46_2066.
  (Z)-But-2-ene-1,2,3-tricarboxylate <=> (2S,3R)-3-Hydroxybutane-1,2,3-tricarboxylate. (2S,3R)-3-Hydroxybutane-1,2,3-tricarboxylate <=> (Z)-But-2-ene-1,2,3-tricarboxylate + H2O (R04425, EC 4.2.1.99). Catalysed by aconitate hydratase 2 / 2-methylisocitrate dehydratase: acnB; aconitate hydratase A / 2-methylisocitrate dehydratase: acnA.
  Glycolate <=> Glyoxylate. Glycolate + NADP+ <=> Glyoxylate + NADPH + H+ (R00465, EC 1.1.1.79). Catalysed by glyoxylate/hydroxypyruvate/2-ketogluconate reductase: CH46_972.
  (S)-Malate <=> Glyoxylate. (S)-Malate + CoA <=> Acetyl-CoA + H2O + Glyoxylate (R00472, EC 2.3.3.9). Catalysed by malate synthase: aceB (CH46_1360).
  Pyruvate <=> Phosphoenolpyruvate. ATP + Pyruvate <=> ADP + Phosphoenolpyruvate (R00200, EC 2.7.1.40). Catalysed by pyruvate kinase: pyk (CH46_2710), pyk (CH46_3047).
  Pyruvate <=> Acetyl-CoA. Pyruvate + CoA + NAD+ <=> Acetyl-CoA + CO2 + NADH + H+ (R00209, EC 1.2.1.104). Catalysed by pyruvate dehydrogenase E1 component: aceE (CH46_1671); dihydrolipoyl dehydrogenase: CH46_1140, lpdA (CH46_1673); pyruvate dehydrogenase E2 component (dihydrolipoyllysine-residue acetyltransferase): aceF (CH46_1672).
  Pyruvate <=> Acetyl-CoA. Acetyl-CoA + Formate <=> CoA + Pyruvate (R00212, EC 2.3.1.54). Catalysed by formate C-acetyltransferase: pflB (CH46_3745).
  Pyruvate + Succinate semialdehyde <=> 2,4-Dihydroxyhept-2-enedioate. Succinate semialdehyde + Pyruvate <=> 2,4-Dihydroxyhept-2-enedioate (R01647, EC 4.1.2.52). Catalysed by 4-hydroxy-2-oxoheptanedioate aldolase: hpaI (CH46_3356).
  Succinate semialdehyde <=> Succinate. Succinate semialdehyde + NAD+ + H2O <=> Succinate + NADH + H+ (R00713, EC 1.2.1.16). Catalysed by succinate-semialdehyde dehydrogenase / glutarate-semialdehyde dehydrogenase: CH46_1482, gabD.
  Succinate semialdehyde <=> Succinate. Succinate semialdehyde + NADP+ + H2O <=> Succinate + NADPH + H+ (R00714, EC 1.2.1.16, 1.2.1.79). Catalysed by succinate-semialdehyde dehydrogenase / glutarate-semialdehyde dehydrogenase: CH46_1482, gabD.
  L-Glutamate <=> L-Glutamine. 2 L-Glutamate + NADP+ <=> L-Glutamine + 2-Oxoglutarate + NADPH + H+ (R00114, EC 1.4.1.13). Catalysed by glutamate synthase (NADPH) large chain: CH46_1533; glutamate synthase (NADPH) small chain: CH46_1532.
  2-Oxoglutarate <=> Succinyl-CoA. 2-Oxoglutarate + CoA + NAD+ <=> Succinyl-CoA + CO2 + NADH + H+ (R08549, EC 1.2.1.105). Catalysed by 2-oxoglutarate dehydrogenase E1 component: sucA (CH46_4024); dihydrolipoyl dehydrogenase: CH46_1140, lpdA; 2-oxoglutarate dehydrogenase E2 component (dihydrolipoamide succinyltransferase): sucB (CH46_4023).
  4-Aminobutanoate <=> Succinate semialdehyde. 4-Aminobutanoate + 2-Oxoglutarate <=> Succinate semialdehyde + L-Glutamate (R01648, EC 2.6.1.19). Catalysed by 4-aminobutyrate aminotransferase: gabT (CH46_2259).
  L-Glutamate <=> L-Glutamyl-tRNA(Glu). tRNA(Glu) + L-Glutamate + ATP <=> L-Glutamyl-tRNA(Glu) + Diphosphate + AMP (R05578, EC 6.1.1.17). Catalysed by glutamyl-tRNA synthetase: gltX (CH46_2120).
  L-Glutamyl-tRNA(Glu) <=> (S)-4-Amino-5-oxopentanoate. L-Glutamyl-tRNA(Glu) + NADPH + H+ <=> (S)-4-Amino-5-oxopentanoate + tRNA(Glu) + NADP+ (R04109, EC 1.2.1.70). Catalysed by glutamyl-tRNA reductase: hemA (CH46_3096).
  (S)-4-Amino-5-oxopentanoate <=> 5-Aminolevulinate. 5-Aminolevulinate <=> (S)-4-Amino-5-oxopentanoate (R02272, EC 5.4.3.8). Catalysed by glutamate-1-semialdehyde 2,1-aminomutase: hemL (CH46_1701).
  5-Aminolevulinate <=> Porphobilinogen. 2 5-Aminolevulinate <=> Porphobilinogen + 2 H2O (R00036, EC 4.2.1.24). Catalysed by porphobilinogen synthase: CH46_1295.
  Porphobilinogen <=> Hydroxymethylbilane. 4 Porphobilinogen + H2O <=> Hydroxymethylbilane + 4 Ammonia (R00084, EC 2.5.1.61). Catalysed by hydroxymethylbilane synthase: hemC (CH46_1217).
  Hydroxymethylbilane <=> Uroporphyrinogen III. Hydroxymethylbilane <=> Uroporphyrinogen III + H2O (R03165, EC 4.2.1.75). Catalysed by uroporphyrinogen-III synthase: CH46_1216.
  Uroporphyrinogen III <=> Precorrin 2. 2 S-Adenosyl-L-methionine + Uroporphyrinogen III <=> 2 S-Adenosyl-L-homocysteine + Precorrin 2 (R03194, EC 2.1.1.107). Catalysed by uroporphyrin-III C-methyltransferase / precorrin-2 dehydrogenase / sirohydrochlorin ferrochelatase: cobA (CH46_1728), cysG (CH46_758); uroporphyrin-III C-methyltransferase: CH46_1215.

The pathway described above: Microbial metabolism in diverse environments - Yersinia pestis El Dorado
KEGG pathway ypl01120
Class: Pathway map
